A KEGG organism pathway
Organism: Leuconostoc garlicum (Prokaryotes > Bacteria > Bacilli > Leuconostoc)
Derived from the reference map by orthology, which does not show that the pathway is active here.

Reaction sequence 1
1) Glycerone phosphate <=> D-Glyceraldehyde 3-phosphate. D-Glyceraldehyde 3-phosphate <=> Glycerone phosphate (R01015, EC 5.3.1.1). Catalysed by triosephosphate isomerase (TIM): A9176_03540.
2) D-Glyceraldehyde 3-phosphate <=> 3-Phospho-D-glyceroyl phosphate. D-Glyceraldehyde 3-phosphate + Orthophosphate + NAD+ <=> 3-Phospho-D-glyceroyl phosphate + NADH + H+ (R01061, EC 1.2.1.12). Catalysed by glyceraldehyde 3-phosphate dehydrogenase (phosphorylating): A9176_01145.
3) 3-Phospho-D-glyceroyl phosphate <=> 3-Phospho-D-glycerate. ATP + 3-Phospho-D-glycerate <=> ADP + 3-Phospho-D-glyceroyl phosphate (R01512, EC 2.7.2.3). Catalysed by phosphoglycerate kinase: A9176_03100.
4) 3-Phospho-D-glycerate <=> 2-Phospho-D-glycerate. 2-Phospho-D-glycerate <=> 3-Phospho-D-glycerate (R01518, EC 5.4.2.11). Catalysed by 2,3-bisphosphoglycerate-dependent phosphoglycerate mutase: gpmA (A9176_03520), A9176_04800.
5) 2-Phospho-D-glycerate <=> Phosphoenolpyruvate. 2-Phospho-D-glycerate <=> Phosphoenolpyruvate + H2O (R00658, EC 4.2.1.11). Catalysed by enolase 1/2/3: A9176_03570.
6) Phosphoenolpyruvate => Pyruvate. ATP + Pyruvate <=> ADP + Phosphoenolpyruvate (R00200, EC 2.7.1.40). Catalysed by pyruvate kinase: A9176_06130.

Reaction sequence 2
1) beta-D-Glucose 6-phosphate => D-Glucono-1,5-lactone 6-phosphate. beta-D-Glucose 6-phosphate + NADP+ <=> D-Glucono-1,5-lactone 6-phosphate + NADPH + H+ (R02736, EC 1.1.1.363, 1.1.1.49). Catalysed by glucose-6-phosphate 1-dehydrogenase: A9176_02325. Alternatively: beta-D-Glucose 6-phosphate + NAD+ <=> D-Glucono-1,5-lactone 6-phosphate + NADH + H+ (R10907, EC 1.1.1.363). Catalysed by glucose-6-phosphate 1-dehydrogenase: A9176_02325.
2) D-Glucono-1,5-lactone 6-phosphate => 6-Phospho-D-gluconate. D-Glucono-1,5-lactone 6-phosphate + H2O <=> 6-Phospho-D-gluconate (R02035, EC 3.1.1.31). Catalysed by 6-phosphogluconolactonase: A9176_05920.
3) 6-Phospho-D-gluconate => D-Ribulose 5-phosphate. 6-Phospho-D-gluconate + NADP+ <=> D-Ribulose 5-phosphate + CO2 + NADPH + H+ (R01528, EC 1.1.1.44). Catalysed by 6-phosphogluconate dehydrogenase: A9176_04685. Alternatively: 6-Phospho-D-gluconate + NAD+ <=> D-Ribulose 5-phosphate + CO2 + NADH + H+ (R10221, EC 1.1.1.343). Catalysed by 6-phosphogluconate dehydrogenase: A9176_04685.

Reaction sequence 3
1) D-Fructose 6-phosphate <=> D-arabino-Hex-3-ulose 6-phosphate. D-arabino-Hex-3-ulose 6-phosphate <=> D-Fructose 6-phosphate (R05339, EC 5.3.1.27). Catalysed by 6-phospho-3-hexuloisomerase: A9176_08395.
2) D-arabino-Hex-3-ulose 6-phosphate <=> D-Ribulose 5-phosphate. D-Ribulose 5-phosphate + Formaldehyde <=> D-arabino-Hex-3-ulose 6-phosphate (R05338, EC 4.1.2.43). Catalysed by 3-hexulose-6-phosphate synthase: A9176_08390.
3) D-Ribulose 5-phosphate <=> D-Ribose 5-phosphate. D-Ribose 5-phosphate <=> D-Ribulose 5-phosphate (R01056, EC 5.3.1.6). Catalysed by ribose 5-phosphate isomerase A: A9176_01900, A9176_05350.

Reaction sequence 4
1) Acetyl-CoA <=> Acetyl phosphate. Acetyl-CoA + Orthophosphate <=> CoA + Acetyl phosphate (R00230, EC 2.3.1.8). Catalysed by phosphate acetyltransferase: A9176_05175.
2) Acetyl phosphate <=> Acetate. ATP + Acetate <=> ADP + Acetyl phosphate (R00315, EC 2.7.2.1). Catalysed by acetate kinase: A9176_01265, A9176_06215.

Reaction sequence 5 (genes listed for only part of it)
1) beta-D-Glucose 6-phosphate => D-Glucono-1,5-lactone 6-phosphate. Reaction R02736 (A9176_02325), as in step 1 of reaction sequence 2. Alternatively: Reaction R10907 (A9176_02325), as in step 1 of reaction sequence 2.
2) D-Glucono-1,5-lactone 6-phosphate => 6-Phospho-D-gluconate. Reaction R02035 (A9176_05920), as in step 2 of reaction sequence 2.
3) 6-Phospho-D-gluconate => D-Ribulose 5-phosphate. Reaction R01528 (A9176_04685), as in step 3 of reaction sequence 2. Alternatively: Reaction R10221 (A9176_04685), as in step 3 of reaction sequence 2.
4) D-Ribulose 5-phosphate <=> D-Xylulose 5-phosphate (R01529, EC 5.1.3.1). Catalysed by ribulose-phosphate 3-epimerase: A9176_04990.
5) From the product of step 3: D-Ribulose 5-phosphate <=> D-Ribose 5-phosphate. Reaction R01056 (A9176_01900, A9176_05350), as in step 3 of reaction sequence 3.
6) D-Ribose 5-phosphate + D-Xylulose 5-phosphate <=> Sedoheptulose 7-phosphate + D-Glyceraldehyde 3-phosphate. Sedoheptulose 7-phosphate + D-Glyceraldehyde 3-phosphate <=> D-Ribose 5-phosphate + D-Xylulose 5-phosphate (R01641, EC 2.2.1.1). Catalysed by transketolase: A9176_06070.
7) Sedoheptulose 7-phosphate + D-Glyceraldehyde 3-phosphate <=> D-Erythrose 4-phosphate + D-Fructose 6-phosphate. Reaction R08575. No gene is listed for this step.
8) D-Erythrose 4-phosphate + D-Xylulose 5-phosphate <=> D-Fructose 6-phosphate + D-Glyceraldehyde 3-phosphate. D-Fructose 6-phosphate + D-Glyceraldehyde 3-phosphate <=> D-Erythrose 4-phosphate + D-Xylulose 5-phosphate (R01067, EC 2.2.1.1). Catalysed by transketolase: A9176_06070.
9) D-Fructose 6-phosphate <=> alpha-D-Glucose 6-phosphate. alpha-D-Glucose 6-phosphate <=> D-Fructose 6-phosphate (R13199, EC 5.3.1.9). Catalysed by glucose-6-phosphate isomerase: pgi (A9176_01310).
10) alpha-D-Glucose 6-phosphate <=> beta-D-Glucose 6-phosphate (R02739, EC 5.3.1.9). Catalysed by glucose-6-phosphate isomerase: pgi.

Reaction sequence 6 (genes listed for only part of it)
1) alpha-D-Glucose => alpha-D-Glucose 6-phosphate. ATP + alpha-D-Glucose <=> ADP + alpha-D-Glucose 6-phosphate (R01786, EC 2.7.1.2). Catalysed by glucokinase: A9176_08090.
2) alpha-D-Glucose 6-phosphate <=> D-Fructose 6-phosphate. Reaction R13199 (pgi), as in step 9 of reaction sequence 5.
3) D-Fructose 6-phosphate => D-Fructose 1,6-bisphosphate. Reaction R00756 or R05805. No gene is listed for this step.
4) D-Fructose 1,6-bisphosphate <=> Glycerone phosphate + D-Glyceraldehyde 3-phosphate (R01068, EC 4.1.2.13). Catalysed by fructose-bisphosphate aldolase, class II: A9176_07965.
5) Glycerone phosphate <=> D-Glyceraldehyde 3-phosphate. Reaction R01015 (A9176_03540), as in step 1 of reaction sequence 1.
6) D-Glyceraldehyde 3-phosphate <=> 3-Phospho-D-glyceroyl phosphate. Reaction R01061 (A9176_01145), as in step 2 of reaction sequence 1.
7) 3-Phospho-D-glyceroyl phosphate <=> 3-Phospho-D-glycerate. Reaction R01512 (A9176_03100), as in step 3 of reaction sequence 1.
8) 3-Phospho-D-glycerate <=> 2-Phospho-D-glycerate. Reaction R01518 (gpmA, A9176_04800), as in step 4 of reaction sequence 1.
9) 2-Phospho-D-glycerate <=> Phosphoenolpyruvate. Reaction R00658 (A9176_03570), as in step 5 of reaction sequence 1.
10) Phosphoenolpyruvate => Pyruvate. Reaction R00200 (A9176_06130), as in step 6 of reaction sequence 1.

Reaction sequence 7 (genes listed for only part of it)
1) 3-Phospho-D-glycerate => 3-Phosphonooxypyruvate. 3-Phospho-D-glycerate + NAD+ <=> 3-Phosphonooxypyruvate + NADH + H+ (R01513, EC 1.1.1.95). Catalysed by D-3-phosphoglycerate dehydrogenase / 2-oxoglutarate reductase: A9176_00890, A9176_05270.
2) 3-Phosphonooxypyruvate => O-Phospho-L-serine. O-Phospho-L-serine + 2-Oxoglutarate <=> 3-Phosphonooxypyruvate + L-Glutamate (R04173, EC 2.6.1.52). Catalysed by phosphoserine aminotransferase: A9176_05265.
3) O-Phospho-L-serine => L-Serine. Reaction R00582. No gene is listed for this step.

Further reactions
* Acetyl-CoA => Malonyl-CoA. ATP + Acetyl-CoA + HCO3- <=> ADP + Orthophosphate + Malonyl-CoA (R00742, EC 6.4.1.2). Catalysed by acetyl-CoA carboxylase, biotin carboxylase subunit: A9176_01085, A9176_06720; acetyl-CoA carboxylase carboxyl transferase subunit alpha: A9176_01075; acetyl-CoA carboxylase carboxyl transferase subunit beta: A9176_01080; acetyl-CoA carboxylase biotin carboxyl carrier protein: A9176_01095, A9176_06715.
* Phosphoenolpyruvate => Oxaloacetate. Orthophosphate + Oxaloacetate <=> H2O + Phosphoenolpyruvate + CO2 (R00345, EC 4.1.1.31). Catalysed by phosphoenolpyruvate carboxylase: A9176_04230.
* D-Erythrose 4-phosphate + Glycerone phosphate => Sedoheptulose 1,7-bisphosphate. Sedoheptulose 1,7-bisphosphate <=> Glycerone phosphate + D-Erythrose 4-phosphate (R01829, EC 4.1.2.13). Catalysed by fructose-bisphosphate aldolase, class II: A9176_07965.
* Glycine => L-Serine. 5,10-Methylenetetrahydrofolate + Glycine + H2O <=> Tetrahydrofolate + L-Serine (R00945, EC 2.1.2.1). Catalysed by glycine hydroxymethyltransferase: glyA (A9176_06195).
* Glycine => Ammonia. Glycine + Tetrahydrofolate + NAD+ <=> 5,10-Methylenetetrahydrofolate + Ammonia + CO2 + NADH + H+ (R01221, EC 1.4.1.27). Catalysed by dihydrolipoyl dehydrogenase: A9176_04550.
* Formate + Tetrahydrofolate => 10-Formyltetrahydrofolate. Tetrahydrofolate + Formate + ATP <=> ADP + Orthophosphate + 10-Formyltetrahydrofolate (R00943, EC 6.3.4.3). Catalysed by formate--tetrahydrofolate ligase: A9176_05515.
* 10-Formyltetrahydrofolate => 5,10-Methenyltetrahydrofolate. 5,10-Methenyltetrahydrofolate + H2O <=> 10-Formyltetrahydrofolate + H+ (R01655, EC 3.5.4.9). Catalysed by methylenetetrahydrofolate dehydrogenase (NADP+) / methenyltetrahydrofolate cyclohydrolase: A9176_04410.
* 5,10-Methenyltetrahydrofolate => 5,10-Methylenetetrahydrofolate. 5,10-Methylenetetrahydrofolate + NADP+ <=> 5,10-Methenyltetrahydrofolate + NADPH (R01220, EC 1.5.1.5). Catalysed by methylenetetrahydrofolate dehydrogenase (NADP+) / methenyltetrahydrofolate cyclohydrolase: A9176_04410.
* Dihydrolipoylprotein => Lipoylprotein. Dihydrolipoylprotein + NAD+ <=> Lipoylprotein + NADH + H+ (R03815, EC 1.8.1.4). Catalysed by dihydrolipoyl dehydrogenase: A9176_04550.
* D-Ribose 5-phosphate <=> 5-Phospho-alpha-D-ribose 1-diphosphate. ATP + D-Ribose 5-phosphate <=> AMP + 5-Phospho-alpha-D-ribose 1-diphosphate (R01049, EC 2.7.6.1). Catalysed by ribose-phosphate pyrophosphokinase: A9176_01750, A9176_05650.
* Pyruvate => Acetyl-CoA. Pyruvate + CoA + NAD+ <=> Acetyl-CoA + CO2 + NADH + H+ (R00209, EC 1.2.1.104). Catalysed by pyruvate dehydrogenase E1 component subunit alpha: A9176_04535; pyruvate dehydrogenase E1 component subunit beta: A9176_04540; dihydrolipoyl dehydrogenase: A9176_04550; pyruvate dehydrogenase E2 component (dihydrolipoyllysine-residue acetyltransferase): A9176_04545.
* 2-Oxoglutarate => Succinyl-CoA. 2-Oxoglutarate + CoA + NAD+ <=> Succinyl-CoA + CO2 + NADH + H+ (R08549, EC 1.2.1.105). Catalysed by dihydrolipoyl dehydrogenase: A9176_04550.
* alpha-D-Glucose 6-phosphate <=> beta-D-Fructose 6-phosphate (R02740, EC 5.3.1.9). Catalysed by glucose-6-phosphate isomerase: pgi.
* D-Gluconic acid => 6-Phospho-D-gluconate. ATP + D-Gluconic acid <=> ADP + 6-Phospho-D-gluconate (R01737, EC 2.7.1.12). Catalysed by gluconokinase: A9176_04690.

Name of this pathway: Carbon metabolism - Leuconostoc garlicum
KEGG pathway lgc01200
Class: Pathway map

Modules complete in this genome
* Glycolysis, core module involving three-carbon compounds (M00002)
* PRPP biosynthesis, ribose-5P => PRPP (M00005)
* Pentose phosphate pathway, oxidative phase, glucose-6P => ribulose-5P (M00006)
* Phosphate acetyltransferase-acetate kinase pathway, acetyl-CoA => acetate (M00579)
* Pentose phosphate pathway, archaea, fructose-6P => ribose-5P (M00580)
* Pyruvate oxidation, pyruvate => acetyl-CoA (M00307)
